One subsystem of AGORA2 Eisenbergiella nov ERR2221109, a genome-scale metabolic model of Eisenbergiella nov ERR2221109, version 2.01: 18 reactions and 7 genes.

1. Hydrolysis of L-alanyl-L-aspartate, EC 3.4.11.23
   L-alanyl-L-aspartate + H2O <=> L-alanine + L-aspartate  (cytosol)
   Genes: (ERR2221109.contigs.RAST.CDS.1688 or ERR2221109.contigs.RAST.CDS.3700) or (ERR2221109.contigs.RAST.CDS.181 or ERR2221109.contigs.RAST.CDS.517) or (ERR2221109.contigs.RAST.CDS.275 or ERR2221109.contigs.RAST.CDS.3161) or ERR2221109.contigs.RAST.CDS.6220

2. Hydrolysis of L-alanyl-L-glutamine, EC 3.4.11.23
   L-alanyl-L-glutamine + H2O <=> L-alanine + L-glutamine  (cytosol)
   Genes: (ERR2221109.contigs.RAST.CDS.1688 or ERR2221109.contigs.RAST.CDS.3700) or (ERR2221109.contigs.RAST.CDS.181 or ERR2221109.contigs.RAST.CDS.517) or (ERR2221109.contigs.RAST.CDS.275 or ERR2221109.contigs.RAST.CDS.3161) or ERR2221109.contigs.RAST.CDS.6220

3. Hydrolysis of L-alanyl-L-glutamate, EC 3.4.11.23
   L-alanyl-L-glutamate + H2O <=> L-alanine + L-glutamate  (cytosol)
   Genes: (ERR2221109.contigs.RAST.CDS.1688 or ERR2221109.contigs.RAST.CDS.3700) or (ERR2221109.contigs.RAST.CDS.517 or ERR2221109.contigs.RAST.CDS.181) or (ERR2221109.contigs.RAST.CDS.3161 or ERR2221109.contigs.RAST.CDS.275) or ERR2221109.contigs.RAST.CDS.6220

4. Hydrolysis of L-alanylglycine, EC 3.4.11.23
   L-alanylglycine + H2O <=> L-alanine + Glycine  (cytosol)
   Genes: (ERR2221109.contigs.RAST.CDS.1688 or ERR2221109.contigs.RAST.CDS.3700) or (ERR2221109.contigs.RAST.CDS.517 or ERR2221109.contigs.RAST.CDS.181) or (ERR2221109.contigs.RAST.CDS.275 or ERR2221109.contigs.RAST.CDS.3161) or ERR2221109.contigs.RAST.CDS.6220

5. Hydrolysis of L-alanyl-L-histidine, EC 3.4.11.23
   L-alanyl-L-histidine + H2O <=> L-alanine + L-histidine  (cytosol)
   Genes: (ERR2221109.contigs.RAST.CDS.1688 or ERR2221109.contigs.RAST.CDS.3700) or (ERR2221109.contigs.RAST.CDS.517 or ERR2221109.contigs.RAST.CDS.181) or (ERR2221109.contigs.RAST.CDS.3161 or ERR2221109.contigs.RAST.CDS.275) or ERR2221109.contigs.RAST.CDS.6220

6. Hydrolysis of L-alanyl-L-leucine, EC 3.4.11.23
   L-alanyl-L-leucine + H2O <=> L-alanine + L-leucine  (cytosol)
   Genes: (ERR2221109.contigs.RAST.CDS.3700 or ERR2221109.contigs.RAST.CDS.1688) or (ERR2221109.contigs.RAST.CDS.181 or ERR2221109.contigs.RAST.CDS.517) or (ERR2221109.contigs.RAST.CDS.275 or ERR2221109.contigs.RAST.CDS.3161) or ERR2221109.contigs.RAST.CDS.6220

7. Hydrolysis of L-alanyl-L-threonine, EC 3.4.11.23
   L-alanyl-L-threonine + H2O <=> L-alanine + L-threonine  (cytosol)
   Genes: (ERR2221109.contigs.RAST.CDS.3700 or ERR2221109.contigs.RAST.CDS.1688) or (ERR2221109.contigs.RAST.CDS.517 or ERR2221109.contigs.RAST.CDS.181) or (ERR2221109.contigs.RAST.CDS.3161 or ERR2221109.contigs.RAST.CDS.275) or ERR2221109.contigs.RAST.CDS.6220

8. Hydrolysis of L-methionyl-L-alanine, EC 3.4.11.23
   H2O + L-methionyl-L-alanine <=> L-alanine + L-methionine  (cytosol)
   Genes: (ERR2221109.contigs.RAST.CDS.3700 or ERR2221109.contigs.RAST.CDS.1688) or (ERR2221109.contigs.RAST.CDS.517 or ERR2221109.contigs.RAST.CDS.181) or (ERR2221109.contigs.RAST.CDS.3161 or ERR2221109.contigs.RAST.CDS.275) or ERR2221109.contigs.RAST.CDS.6220

9. Hydrolysis of Glycyl-L-methionine, EC 3.4.11.23
   Glycyl-L-methionine + H2O <=> Glycine + L-methionine  (cytosol)
   Genes: (ERR2221109.contigs.RAST.CDS.3700 or ERR2221109.contigs.RAST.CDS.1688) or (ERR2221109.contigs.RAST.CDS.517 or ERR2221109.contigs.RAST.CDS.181) or (ERR2221109.contigs.RAST.CDS.3161 or ERR2221109.contigs.RAST.CDS.275) or ERR2221109.contigs.RAST.CDS.6220

10. Hydrolysis of Glycyl-L-asparagine, EC 3.4.11.23
   Glycyl-L-asparagine + H2O <=> L-asparagine + Glycine  (cytosol)
   Genes: (ERR2221109.contigs.RAST.CDS.3700 or ERR2221109.contigs.RAST.CDS.1688) or (ERR2221109.contigs.RAST.CDS.517 or ERR2221109.contigs.RAST.CDS.181) or (ERR2221109.contigs.RAST.CDS.275 or ERR2221109.contigs.RAST.CDS.3161) or ERR2221109.contigs.RAST.CDS.6220

11. Hydrolysis of Glycyl-L-aspartate, EC 3.4.11.23
   Glycyl-L-aspartate + H2O <=> L-aspartate + Glycine  (cytosol)
   Genes: (ERR2221109.contigs.RAST.CDS.1688 or ERR2221109.contigs.RAST.CDS.3700) or (ERR2221109.contigs.RAST.CDS.517 or ERR2221109.contigs.RAST.CDS.181) or (ERR2221109.contigs.RAST.CDS.3161 or ERR2221109.contigs.RAST.CDS.275) or ERR2221109.contigs.RAST.CDS.6220

12. Hydrolysis of Glycyl-L-glutamine, EC 3.4.11.23
   Glycyl-L-glutamine + H2O <=> L-glutamine + Glycine  (cytosol)
   Genes: (ERR2221109.contigs.RAST.CDS.3700 or ERR2221109.contigs.RAST.CDS.1688) or (ERR2221109.contigs.RAST.CDS.517 or ERR2221109.contigs.RAST.CDS.181) or (ERR2221109.contigs.RAST.CDS.275 or ERR2221109.contigs.RAST.CDS.3161) or ERR2221109.contigs.RAST.CDS.6220

13. Hydrolysis of Glycyl-L-glutamate, EC 3.4.11.23
   Glycyl-L-glutamate + H2O <=> L-glutamate + Glycine  (cytosol)
   Genes: (ERR2221109.contigs.RAST.CDS.1688 or ERR2221109.contigs.RAST.CDS.3700) or (ERR2221109.contigs.RAST.CDS.181 or ERR2221109.contigs.RAST.CDS.517) or (ERR2221109.contigs.RAST.CDS.3161 or ERR2221109.contigs.RAST.CDS.275) or ERR2221109.contigs.RAST.CDS.6220

14. Hydrolysis of Glycylleucine, EC 3.4.11.2
   Glycylleucine + H2O <=> Glycine + L-leucine  (cytosol)
   Genes: (ERR2221109.contigs.RAST.CDS.3700 or ERR2221109.contigs.RAST.CDS.1688) or (ERR2221109.contigs.RAST.CDS.517 or ERR2221109.contigs.RAST.CDS.181) or (ERR2221109.contigs.RAST.CDS.275 or ERR2221109.contigs.RAST.CDS.3161) or ERR2221109.contigs.RAST.CDS.6220

15. Hydrolysis of Glycylphenylalanine, EC 3.4.11.2
   Glycylphenylalanine + H2O <=> Glycine + L-phenylalanine  (cytosol)
   Genes: (ERR2221109.contigs.RAST.CDS.3700 or ERR2221109.contigs.RAST.CDS.1688) or (ERR2221109.contigs.RAST.CDS.181 or ERR2221109.contigs.RAST.CDS.517) or (ERR2221109.contigs.RAST.CDS.275 or ERR2221109.contigs.RAST.CDS.3161) or ERR2221109.contigs.RAST.CDS.6220

16. Hydrolysis of Prolylglycine, EC 3.4.13.18
   Glycylproline + H2O <=> Glycine + L-proline  (cytosol)
   Genes: (ERR2221109.contigs.RAST.CDS.3700 or ERR2221109.contigs.RAST.CDS.1688) or (ERR2221109.contigs.RAST.CDS.181 or ERR2221109.contigs.RAST.CDS.517) or (ERR2221109.contigs.RAST.CDS.275 or ERR2221109.contigs.RAST.CDS.3161) or ERR2221109.contigs.RAST.CDS.6220

17. Hydrolysis of Glycyl-L-tyrosine, EC 3.4.11.23
   Glycyl-L-tyrosine + H2O <=> Glycine + L-tyrosine  (cytosol)
   Genes: (ERR2221109.contigs.RAST.CDS.1688 or ERR2221109.contigs.RAST.CDS.3700) or (ERR2221109.contigs.RAST.CDS.181 or ERR2221109.contigs.RAST.CDS.517) or (ERR2221109.contigs.RAST.CDS.275 or ERR2221109.contigs.RAST.CDS.3161) or ERR2221109.contigs.RAST.CDS.6220

18. Gly-Cys aminopeptidase
   Gly-Cys + H2O => L-cysteine + Glycine  (cytosol)
   Genes: (ERR2221109.contigs.RAST.CDS.3700 or ERR2221109.contigs.RAST.CDS.1688) or (ERR2221109.contigs.RAST.CDS.181 or ERR2221109.contigs.RAST.CDS.517) or (ERR2221109.contigs.RAST.CDS.275 or ERR2221109.contigs.RAST.CDS.3161) or ERR2221109.contigs.RAST.CDS.6220

Genes: ERR2221109.contigs.RAST.CDS.1688, ERR2221109.contigs.RAST.CDS.3700, ERR2221109.contigs.RAST.CDS.181, ERR2221109.contigs.RAST.CDS.517, ERR2221109.contigs.RAST.CDS.275, ERR2221109.contigs.RAST.CDS.3161, ERR2221109.contigs.RAST.CDS.6220

Subsystem: Peptide metabolism